GCA_001025215.1 (dienerlab/2026_strain_course): L-asparagine biosynthesis III (tRNA-dependent)
Organism: an organism or community that the file does not name
7 reactions and 6 genes.

1. L-Glutamine amidohydrolase (rxn00189_c0), EC 3.5.1.38, 3.5.1.2
   H2O + L-Glutamine -> L-Glutamate + NH3  (cytosol)
   Genes: (AP012330_1_1289 and AP012330_1_1547) or AP012330_1_46

2. D-Glutamine amidohydrolase (rxn01153_c0), EC 3.5.1.38, 3.5.1.2
   H2O + D-Glutamine -> NH3 + D-Glutamate  (cytosol)
   Genes: (AP012330_1_1289 and AP012330_1_1547) or AP012330_1_46

3. L-Asparagine amidohydrolase (rxn00342_c0), EC 3.5.1.38, 3.5.1.2
   H2O + L-Asparagine -> NH3 + L-Aspartate  (cytosol)
   Genes: (AP012330_1_1289 and AP012330_1_1547) or AP012330_1_46

4. L-Aspartate ammonia-lyase (rxn00347_c0), EC 3.5.1.38, 3.5.1.2
   L-Aspartate -> NH3 + Fumarate  (cytosol)
   Genes: (AP012330_1_1289 and AP012330_1_1547) or AP012330_1_46

5. L-Aspartate:tRNAAsn ligase (AMP-forming) (rxn06433_c0), EC 6.1.1.23
   ATP + L-Aspartate + tRNA(Asn) -> PPi + H+ + AMP + Asp-tRNA(Asn)  (cytosol)
   Genes: AP012330_1_627

6. asparaginyl-tRNA synthase (glutamine-hydrolysing) (rxn90115_c0), EC 6.3.5.6
   2 H2O + ATP + L-Glutamine + Asp-tRNA(Asn) -> Phosphate + 2 H+ + ADP + L-Glutamate + L-Asparagine + tRNA(Asn)  (cytosol)
   Genes: AP012330_1_1596 and AP012330_1_1597

7. L-Aspartate:tRNA(Asp) ligase (AMP-forming) (rxn06936_c0), EC 6.1.1.23
   ATP + L-Aspartate + tRNA(Asp) <-> PPi + H+ + AMP + L-Aspartyl-tRNA(Asp)  (cytosol)
   Genes: AP012330_1_627